2-arachidonoylglycerol biosynthesis in Ectocarpus
Subsystem of phaeogem Ectocarpus sp6 SP, a genome-scale metabolic model of Ectocarpus. It holds 4 reactions and 11 genes.

1. RXN-20519
   2-arachidonoyl-sn-glycero-3-phospho-D-myo-inositol 4,5-bisphosphate + H2O -> 2-arachidonoylglycerol + D-myo-inositol (1,4,5)-trisphosphate + H+  (cytosol)
   Genes: (Ecto_sp6_S_contig61_14917_1) or (Ecto_sp6_S_contig17_4952_1) or (Ecto_sp6_S_contig11_1312_1)

2. RXN-20523
   a 1-acyl-2-arachidonoyl-sn-glycero-3-phospho-D-myo-inositol 4,5-bisphosphate + H2O -> an 1-acyl-2-arachidonoyl-sn-glycerol + D-myo-inositol (1,4,5)-trisphosphate + H+  (cytosol)
   Genes: (Ecto_sp6_S_contig61_14917_1) or (Ecto_sp6_S_contig17_4952_1) or (Ecto_sp6_S_contig11_1312_1)

3. RXN-20534
   a 1-acyl-2-arachidonoyl-phosphatidylcholine + H2O -> an 1-acyl-2-arachidonoyl-sn-glycerol + phosphocholine + H+  (cytosol)
   Genes: Ecto_sp6_S_contig96_18630_1

4. RXN-20535
   a 1-acyl-2-arachidonoyl-sn-glycerol 3-phosphate + H2O -> an 1-acyl-2-arachidonoyl-sn-glycerol + phosphate  (cytosol)
   Genes: (Ecto_sp6_S_contig22_6775_1) or (Ecto_sp6_S_contig101_801_1) or (Ecto_sp6_S_contig18_5250_1) or (Ecto_sp6_S_contig12_2113_1) or (Ecto_sp6_S_contig76_16675_1) or (Ecto_sp6_S_contig83_17544_1) or (Ecto_sp6_S_contig37_10711_1)

Genes: Ecto_sp6_S_contig61_14917_1, Ecto_sp6_S_contig17_4952_1, Ecto_sp6_S_contig11_1312_1, Ecto_sp6_S_contig96_18630_1, Ecto_sp6_S_contig22_6775_1, Ecto_sp6_S_contig101_801_1, Ecto_sp6_S_contig18_5250_1, Ecto_sp6_S_contig12_2113_1, Ecto_sp6_S_contig76_16675_1, Ecto_sp6_S_contig83_17544_1, Ecto_sp6_S_contig37_10711_1